Fatty acid biosynthesis in an organism or community that the file does not name
Subsystem of AAA028A23 (celawson87/reverseEcology), a genome-scale metabolic model of an organism or community that the file does not name. It holds 7 reactions and 1 gene.
The model file names no subsystems; reactions are grouped by the subsystem or pathway that their identifiers have in BiGG, VMH, KEGG or MetaCyc, so a group may be only a fragment of its pathway.

1. (3R)-3-Hydroxyoctanoyl-[acyl-carrier-protein]:NADP+ oxidoreductase, EC 1.1.1.100, 2.3.1.85, 2.3.1.86
   NADP + (R)-3-Hydroxyoctanoyl-[acyl-carrier protein] ⇌ NADPH + H+ + 3-oxooctanoyl-acp  (cytosol)
   Genes: AAA028A23_CDS_324

2. (3R)-3-Hydroxytetradecanoyl-[acyl-carrier-protein]:NADP+, EC 1.1.1.100, 2.3.1.85, 2.3.1.86
   NADP + HMA ⇌ NADPH + H+ + 3-oxotetradecanoyl-acp  (cytosol)
   Genes: AAA028A23_CDS_324

3. (3R)-3-Hydroxyhexanoyl-[acyl-carrier-protein]:NADP+ oxidoreductase, EC 1.1.1.100, 2.3.1.85, 2.3.1.86
   NADP + D-3-Hydroxyhexanoyl-[acp] ⇌ NADPH + H+ + 3-Oxohexanoyl-[acp]  (cytosol)
   Genes: AAA028A23_CDS_324

4. (3R)-3-Hydroxydodecanoyl-[acyl-carrier-protein]:NADP+ oxidoreductase, EC 1.1.1.100, 2.3.1.85, 2.3.1.86
   NADP + D-3-Hydroxydodecanoyl-[acp] ⇌ NADPH + H+ + 3-oxododecanoyl-acp  (cytosol)
   Genes: AAA028A23_CDS_324

5. (3R)-3-Hydroxypalmitoyl-[acyl-carrier-protein]:NADP+ oxidoreductase, EC 1.1.1.100, 2.3.1.85, 2.3.1.86
   NADP + R-3-hydroxypalmitoyl-acyl-carrierprotein- ⇌ NADPH + H+ + 3-oxohexadecanoyl-acp  (cytosol)
   Genes: AAA028A23_CDS_324

6. (3R)-3-Hydroxybutanoyl-[acyl-carrier protein]:NADP+ oxidoreductase, EC 1.1.1.100, 2.3.1.85, 2.3.1.86
   NADP + (R)-3-Hydroxybutanoyl-[acyl-carrier protein] ⇌ NADPH + H+ + Acetoacetyl-ACP  (cytosol)
   Genes: AAA028A23_CDS_324

7. (3R)-3-Hydroxydecanoyl-[acyl-carrier-protein]:NADP+ oxidoreductase, EC 1.1.1.100, 2.3.1.85, 2.3.1.86
   NADP + (R)-3-Hydroxydecanoyl-[acyl-carrier protein] ⇌ NADPH + H+ + 3-oxodecanoyl-acp  (cytosol)
   Genes: AAA028A23_CDS_324